# Cardiolipin Biosynthesis CL(18:1(9Z)/18:1(9Z)/20:0/22:1(13Z)) (SMP0099368, PW100391)

Organism: Drosophila melanogaster
Category: Metabolic

## Reactions
1. NADH + Dihydroxyacetone phosphate + Hydrogen Ion => NAD + Glycerol 3-phosphate; enzyme: Glycerol-3-phosphate dehydrogenase [NAD(+)], cytoplasmic (Gpdh)
2. Oleoyl-CoA + Glycerol 3-phosphate => Coenzyme A + LPA(18:1(9Z)/0:0); enzyme: BcDNA.GH07066 (mino)
3. LPA(18:1(9Z)/0:0) + Oleoyl-CoA => Coenzyme A + PA(18:1(9Z)/18:1(9Z)); enzyme: 1-acyl-sn-glycerol-3-phosphate acyltransferase (Agpat1)
4. Transport: PA(18:1(9Z)/18:1(9Z)) [Mitochondrial Outer Membrane] => PA(18:1(9Z)/18:1(9Z)) [Mitochondrial Inner Membrane]
5. Cytidine triphosphate + PA(18:1(9Z)/18:1(9Z)) => CDP-DG(18:1(9Z)/18:1(9Z)) + Pyrophosphate; enzyme: Phosphatidate cytidylyltransferase (CdsA-RA); EC 2.7.7.41
6. CDP-DG(18:1(9Z)/18:1(9Z)) + Glycerol 3-phosphate => Cytidine monophosphate + PGP(18:1(9Z)/18:1(9Z)); enzyme: CDP-diacylglycerol--glycerol-3-phosphate 3-phosphatidyltransferase (PL D); EC 2.7.8.5
7. Water + PGP(18:1(9Z)/18:1(9Z)) => PG(18:1(9Z)/18:1(9Z)) + Phosphate; enzyme: Phosphatidylglycerophosphatase and protein-tyrosine phosphatase 1 (PTPMT1)
8. PG(18:1(9Z)/18:1(9Z)) + CDP-DG(20:0/22:1(13Z)) => Cytidine monophosphate + CL(18:1(9Z)/18:1(9Z)/20:0/22:1(13Z)); enzyme: Probable cardiolipin synthase (CMP-forming) (CLS)

## Linked pathways
Glycolysis via Dihydroxyacetone phosphate

## Proteins
Phosphatidate cytidylyltransferase (CdsA-RA, B6IDT4); BcDNA.GH07066 (mino, Q9Y137); 1-acyl-sn-glycerol-3-phosphate acyltransferase (Agpat1, Q9VYJ4); Glycerol-3-phosphate dehydrogenase [NAD(+)], cytoplasmic (Gpdh, Q9VML0); CDP-diacylglycerol--glycerol-3-phosphate 3-phosphatidyltransferase (PL D, Q9VE36); Phosphatidylglycerophosphatase and protein-tyrosine phosphatase 1 (PTPMT1, Q9VCI6); Probable cardiolipin synthase (CMP-forming) (CLS, Q9VBN4)

## Metabolites
CDP-DG(18:1(9Z)/18:1(9Z)); CDP-DG(20:0/22:1(13Z)); CL(18:1(9Z)/18:1(9Z)/20:0/22:1(13Z)); Coenzyme A; Cytidine monophosphate; Cytidine triphosphate; Dihydroxyacetone phosphate; Glycerol 3-phosphate; Hydrogen Ion; LPA(18:1(9Z)/0:0); NAD; NADH; Oleoyl-CoA; PA(18:1(9Z)/18:1(9Z)); PG(18:1(9Z)/18:1(9Z)); PGP(18:1(9Z)/18:1(9Z)); Phosphate; Pyrophosphate; Water

## Description
Cardiolipin (CL) is an important component of the inner mitochondrial membrane where it constitutes about 20% of the total lipid composition. It is essential for the optimal function of numerous enzymes that are involved in mitochondrial energy metabolism (Wikipedia). Cardiolipin biosynthesis occurs mainly in the mitochondria, but there also exists an alternative synthesis route for CDP-diacylglycerol that takes place in the endoplasmic reticulum. This second route may supplement this pathway. All membrane-localized enzymes are coloured dark green in the image. First, dihydroxyacetone phosphate (or glycerone phosphate) from glycolysis is used by the cytosolic enzyme glycerol-3-phosphate dehydrogenase [NAD(+)] to synthesize sn-glycerol 3-phosphate. Second, the mitochondrial outer membrane enzyme glycerol-3-phosphate acyltransferase esterifies an acyl-group to the sn-1 position of sn-glycerol 3-phosphate to form 1-acyl-sn-glycerol 3-phosphate (lysophosphatidic acid or LPA). Third, the enzyme 1-acyl-sn-glycerol-3-phosphate acyltransferase converts LPA into phosphatidic acid (PA or 1,2-diacyl-sn-glycerol 3-phosphate) by esterifying an acyl-group to the sn-2 position of the glycerol backbone. PA is then transferred to the inner mitochondrial membrane to continue cardiolipin synthesis. Fourth, magnesium-dependent phosphatidate cytidylyltransferase catalyzes the conversion of PA into CDP-diacylglycerol. Fifth, CDP-diacylglycerol--glycerol-3-phosphate 3-phosphatidyltransferase synthesizes phosphatidylglycerophosphate (PGP). Sixth, phosphatidylglycerophosphatase and protein-tyrosine phosphatase dephosphorylates PGP to form phosphatidylglycerol (PG). Last, cardiolipin synthase catalyzes the synthesis of cardiolipin by transferring a phosphatidyl group from a second CDP-diacylglycerol to PG. It requires a divalent metal cation cofactor.